Model Exported from COBRA Toolbox (hongzhonglu/yeast_GEM_multi_omics_analysis): Transport [c, vm]
Organism: Saccharomyces cerevisiae S288C
14 reactions and 1 gene.

reaction | equation | compartment | EC | gene rule | PMID
H2O transport, cytoplasm-vacuolar membrane | H2O (s_0803) <=> H2O (s_2976) | cytoplasm | - | - | -
phosphate transport, cytoplasm-vacuolar membrane | phosphate (s_1322) <=> phosphate (s_2977) | cytoplasm | - | PHO91 [YNR013C] | -
H+ transport, cytoplasm-vacuolar membrane | H+ (s_0794) <=> H+ (s_3164) | cytoplasm | - | - | -
ATP transport, cytoplasm-vacuolar membrane | ATP (s_0434) <=> ATP (s_3341) | cytoplasm | - | - | -
ADP transport, cytoplasm-vacuolar membrane | ADP (s_0394) <=> ADP (s_3342) | cytoplasm | - | - | -
carbon dioxide transport, cytoplasm-vacuolar membrane | CO2 (s_0456) <=> CO2 (s_3165) | cytoplasm | - | - | -
1-phosphatidyl-1D-myo-inositol 3,5-bisphosphate (1-16:0, 2-16:1) transport, vacuolar membrane-cytoplasm | 1-phosphatidyl-1D-myo-inositol 3,5-bisphosphate (1-16:0, 2-16:1) (s_3416) <=> 1-phosphatidyl-1D-myo-inositol 3,5-bisphosphate (1-16:0, 2-16:1) (s_3600) | cytoplasm | - | - | -
1-phosphatidyl-1D-myo-inositol 3,5-bisphosphate (1-16:1, 2-16:1) transport, vacuolar membrane-cytoplasm | 1-phosphatidyl-1D-myo-inositol 3,5-bisphosphate (1-16:1, 2-16:1) (s_3417) <=> 1-phosphatidyl-1D-myo-inositol 3,5-bisphosphate (1-16:1, 2-16:1) (s_3601) | cytoplasm | - | - | -
1-phosphatidyl-1D-myo-inositol 3,5-bisphosphate (1-18:0, 2-16:1) transport, vacuolar membrane-cytoplasm | 1-phosphatidyl-1D-myo-inositol 3,5-bisphosphate (1-18:0, 2-16:1) (s_3418) <=> 1-phosphatidyl-1D-myo-inositol 3,5-bisphosphate (1-18:0, 2-16:1) (s_3602) | cytoplasm | - | - | -
1-phosphatidyl-1D-myo-inositol 3,5-bisphosphate (1-18:1, 2-16:1) transport, vacuolar membrane-cytoplasm | 1-phosphatidyl-1D-myo-inositol 3,5-bisphosphate (1-18:1, 2-16:1) (s_3419) <=> 1-phosphatidyl-1D-myo-inositol 3,5-bisphosphate (1-18:1, 2-16:1) (s_3603) | cytoplasm | - | - | -
1-phosphatidyl-1D-myo-inositol 3,5-bisphosphate (1-16:0, 2-18:1) transport, vacuolar membrane-cytoplasm | 1-phosphatidyl-1D-myo-inositol 3,5-bisphosphate (1-16:0, 2-18:1) (s_3420) <=> 1-phosphatidyl-1D-myo-inositol 3,5-bisphosphate (1-16:0, 2-18:1) (s_3604) | cytoplasm | - | - | -
1-phosphatidyl-1D-myo-inositol 3,5-bisphosphate (1-16:1, 2-18:1) transport, vacuolar membrane-cytoplasm | 1-phosphatidyl-1D-myo-inositol 3,5-bisphosphate (1-16:1, 2-18:1) (s_3421) <=> 1-phosphatidyl-1D-myo-inositol 3,5-bisphosphate (1-16:1, 2-18:1) (s_3605) | cytoplasm | - | - | -
1-phosphatidyl-1D-myo-inositol 3,5-bisphosphate (1-18:0, 2-18:1) transport, vacuolar membrane-cytoplasm | 1-phosphatidyl-1D-myo-inositol 3,5-bisphosphate (1-18:0, 2-18:1) (s_3422) <=> 1-phosphatidyl-1D-myo-inositol 3,5-bisphosphate (1-18:0, 2-18:1) (s_3606) | cytoplasm | - | - | -
1-phosphatidyl-1D-myo-inositol 3,5-bisphosphate (1-18:1, 2-18:1) transport, vacuolar membrane-cytoplasm | 1-phosphatidyl-1D-myo-inositol 3,5-bisphosphate (1-18:1, 2-18:1) (s_3423) <=> 1-phosphatidyl-1D-myo-inositol 3,5-bisphosphate (1-18:1, 2-18:1) (s_3607) | cytoplasm | - | - | -